# Biosynthesis of secondary metabolites - Salmonella enterica subsp. enterica serovar Paratyphi A ATCC9150 (part 3 of 3)
KEGG pathway spt01110
Organism: Salmonella enterica subsp. enterica serovar Paratyphi A ATCC9150 (Prokaryotes > Bacteria > Enterobacteria > Salmonella)
The steps and any description are KEGG's general ones. This genome's genes are matched to them by orthology.

Further reactions:
- 1,2-Diacyl-sn-glycerol <=> Phosphatidate. ATP + 1,2-Diacyl-sn-glycerol <=> ADP + Phosphatidate (R02240, EC 2.7.1.107). Catalysed by diacylglycerol kinase (ATP): dgkA (SPA4053).
- Phosphatidylcholine <=> (9Z,12Z,15Z)-Octadecatrienoic acid. Phosphatidylcholine + H2O <=> 1-Acyl-sn-glycero-3-phosphocholine + (9Z,12Z,15Z)-Octadecatrienoic acid (R07859, EC 3.1.1.4). Catalysed by phospholipase A1/A2: pldA (SPA3798).
- Phosphatidylcholine <=> (9Z,12Z,15Z)-Octadecatrienoic acid. Phosphatidylcholine + H2O <=> 2-Acyl-sn-glycero-3-phosphocholine + (9Z,12Z,15Z)-Octadecatrienoic acid (R07860, EC 3.1.1.32). Catalysed by phospholipase A1/A2: pldA.
- ADP <=> ATP. ATP + NDP <=> ADP + Nucleoside triphosphate (R00331, EC 2.7.4.6). Catalysed by nucleoside-diphosphate kinase: ndk (SPA0341).
- L-Glutamate 5-semialdehyde <=> L-Glutamyl 5-phosphate. L-Glutamate 5-semialdehyde + Orthophosphate + NADP+ <=> L-Glutamyl 5-phosphate + NADPH + H+ (R03313, EC 1.2.1.41). Catalysed by glutamate-5-semialdehyde dehydrogenase: proA (SPA2433).
- N-Acetyl-L-glutamate 5-semialdehyde <=> N-Acetyl-L-glutamate 5-phosphate. N-Acetyl-L-glutamate 5-semialdehyde + Orthophosphate + NADP+ <=> N-Acetyl-L-glutamate 5-phosphate + NADPH + H+ (R03443, EC 1.2.1.38). Catalysed by N-acetyl-gamma-glutamyl-phosphate reductase: argC (SPA3959).
- L-Ornithine <=> Putrescine. L-Ornithine <=> Putrescine + CO2 (R00670, EC 4.1.1.17). Catalysed by ornithine decarboxylase: speF (SPA2040), speC (SPA2977).
- S-Adenosylmethioninamine + Putrescine <=> Spermidine. S-Adenosylmethioninamine + Putrescine <=> 5'-Methylthioadenosine + Spermidine (R01920, EC 2.5.1.16). Catalysed by spermidine synthase: speE (SPA0169).
- sn-Glycerol 3-phosphate <=> Glycerone phosphate. sn-Glycerol 3-phosphate + NAD+ <=> Glycerone phosphate + NADH + H+ (R00842, EC 1.1.1.94). Catalysed by glycerol-3-phosphate dehydrogenase (NAD(P)+): gpsA (SPA3552).
- sn-Glycerol 3-phosphate <=> Glycerone phosphate. sn-Glycerol 3-phosphate + NADP+ <=> Glycerone phosphate + NADPH + H+ (R00844, EC 1.1.1.94). Catalysed by glycerol-3-phosphate dehydrogenase (NAD(P)+): gpsA.
- sn-Glycerol 3-phosphate <=> Glycerone phosphate. sn-Glycerol 3-phosphate + FAD <=> Glycerone phosphate + FADH2 (R00848, EC 1.1.5.3). Catalysed by glycerol-3-phosphate dehydrogenase: glpA (SPA0580), glpD (SPA3384); glycerol-3-phosphate dehydrogenase subunit B: glpB (SPA0579); glycerol-3-phosphate dehydrogenase subunit C: glpC (SPA0578).
- sn-Glycerol 3-phosphate <=> 1-Acyl-sn-glycerol 3-phosphate. sn-Glycerol 3-phosphate + Acyl-CoA <=> 1-Acyl-sn-glycerol 3-phosphate + CoA (R00851, EC 2.3.1.15). Catalysed by glycerol-3-phosphate O-acyltransferase: plsB (SPA4052).
- sn-Glycerol 3-phosphate <=> 1-Acyl-sn-glycerol 3-phosphate. Acyl phosphate + sn-Glycerol 3-phosphate <=> 1-Acyl-sn-glycerol 3-phosphate + Orthophosphate (R12241, EC 2.3.1.275). Catalysed by acyl phosphate:glycerol-3-phosphate acyltransferase: ygiH (SPA3075).
- D-Ribulose 5-phosphate <=> D-Xylulose 5-phosphate (R01529, EC 5.1.3.1). Catalysed by ribulose-phosphate 3-epimerase: rpe (SPA3348), SPA3923.
- 2-Polyprenyl-6-methoxyphenol <=> 2-Polyprenyl-6-methoxy-1,4-benzoquinone. 2-Polyprenyl-6-methoxyphenol + Oxygen <=> 2-Polyprenyl-6-methoxy-1,4-benzoquinone + H2O (R08773, EC 1.14.13.-). Catalysed by 2-octaprenyl-6-methoxyphenol hydroxylase: visB.
- 2-Polyprenyl-6-methoxy-1,4-benzoquinone <=> 2-Polyprenyl-3-methyl-6-methoxy-1,4-benzoquinone. 2-Polyprenyl-6-methoxy-1,4-benzoquinone + S-Adenosyl-L-methionine <=> 2-Polyprenyl-3-methyl-6-methoxy-1,4-benzoquinone + S-Adenosyl-L-homocysteine (R08774). Catalysed by demethylmenaquinone methyltransferase / 2-methoxy-6-polyprenyl-1,4-benzoquinol methylase: ubiE.
- 2-Polyprenyl-3-methyl-6-methoxy-1,4-benzoquinone <=> 2-Polyprenyl-3-methyl-5-hydroxy-6-methoxy-1,4-benzoquinone. 2-Polyprenyl-3-methyl-6-methoxy-1,4-benzoquinone + Reduced acceptor + Oxygen <=> 2-Polyprenyl-3-methyl-5-hydroxy-6-methoxy-1,4-benzoquinone + Acceptor + H2O (R08775, EC 1.14.13.-). Catalysed by 3-demethoxyubiquinol 3-hydroxylase: yleB.
- D-Fructose 6-phosphate <=> D-Fructose 1,6-bisphosphate. ATP + D-Fructose 6-phosphate <=> ADP + D-Fructose 1,6-bisphosphate (R00756, EC 2.7.1.11). Catalysed by 6-phosphofructokinase 1: pfkA (SPA3905); 6-phosphofructokinase 2: pfkB (SPA1518).
- D-Fructose 1,6-bisphosphate <=> Glycerone phosphate + D-Glyceraldehyde 3-phosphate (R01068, EC 4.1.2.13). Catalysed by fructose-bisphosphate aldolase, class II: fba (SPA2939); fructose-bisphosphate aldolase, class I: fbaB (SPA0711).
- D-Glyceraldehyde 3-phosphate <=> Glycerone phosphate (R01015, EC 5.3.1.1). Catalysed by triosephosphate isomerase (TIM): tpiA (SPA3924).
- D-Glyceraldehyde 3-phosphate <=> 3-Phospho-D-glyceroyl phosphate. D-Glyceraldehyde 3-phosphate + Orthophosphate + NAD+ <=> 3-Phospho-D-glyceroyl phosphate + NADH + H+ (R01061, EC 1.2.1.12). Catalysed by glyceraldehyde 3-phosphate dehydrogenase (phosphorylating): gapA (SPA1554).
- D-Glyceraldehyde 3-phosphate + D-Fructose 6-phosphate <=> D-Erythrose 4-phosphate + D-Xylulose 5-phosphate. D-Fructose 6-phosphate + D-Glyceraldehyde 3-phosphate <=> D-Erythrose 4-phosphate + D-Xylulose 5-phosphate (R01067, EC 2.2.1.1). Catalysed by transketolase: tktB (SPA0395), SPA0523, SPA0524, tktA (SPA2947).
- D-Glyceraldehyde 3-phosphate + Sedoheptulose 7-phosphate <=> D-Xylulose 5-phosphate + D-Ribose 5-phosphate. Sedoheptulose 7-phosphate + D-Glyceraldehyde 3-phosphate <=> D-Ribose 5-phosphate + D-Xylulose 5-phosphate (R01641, EC 2.2.1.1). Catalysed by transketolase: tktB, SPA0523, SPA0524, tktA.
- D-Ribose 5-phosphate <=> 5-Phospho-alpha-D-ribose 1-diphosphate. ATP + D-Ribose 5-phosphate <=> AMP + 5-Phospho-alpha-D-ribose 1-diphosphate (R01049, EC 2.7.6.1). Catalysed by ribose-phosphate pyrophosphokinase: prsA (SPA1093).
- D-Ribose 5-phosphate <=> D-Ribulose 5-phosphate (R01056, EC 5.3.1.6). Catalysed by ribose 5-phosphate isomerase A: rpiA (SPA2934).
- D-Glyceraldehyde 3-phosphate + Sedoheptulose 7-phosphate <=> D-Erythrose 4-phosphate + D-Fructose 6-phosphate. Sedoheptulose 7-phosphate + D-Glyceraldehyde 3-phosphate <=> D-Erythrose 4-phosphate + D-Fructose 6-phosphate (R08575, EC 2.2.1.2). Catalysed by transaldolase: talB (SPA0007), talA (SPA0396).
- D-Fructose 6-phosphate <=> D-Fructose 1,6-bisphosphate. D-Fructose 1,6-bisphosphate + H2O <=> D-Fructose 6-phosphate + Orthophosphate (R00762, EC 3.1.3.11). Catalysed by fructose-1,6-bisphosphatase II: glpX (SPA3928); fructose-1,6-bisphosphatase I: fbp (SPA4235).
- 2-Oxoadipate <=> Glutaryl-CoA. 2-Oxoadipate + CoA + NAD+ <=> Glutaryl-CoA + CO2 + NADH + H+ (R01933, EC 1.2.1.-). Catalysed by dihydrolipoyl dehydrogenase: lpdA; 2-oxoglutarate dehydrogenase E2 component (dihydrolipoamide succinyltransferase): sucB.
- Indole <=> L-Tryptophan. L-Serine + Indole <=> L-Tryptophan + H2O (R00674, EC 4.2.1.20). Catalysed by tryptophan synthase alpha chain: trpA; tryptophan synthase beta chain: trpB.
- S-Adenosyl-L-methionine <=> S-Adenosylmethioninamine. S-Adenosyl-L-methionine + H+ <=> S-Adenosylmethioninamine + CO2 (R00178, EC 4.1.1.50). Catalysed by S-adenosylmethionine decarboxylase: speD (SPA0168).
- L-Arginine <=> L-Citrulline. L-Arginine + H2O <=> L-Citrulline + Ammonia (R00552, EC 3.5.3.6). Catalysed by arginine deiminase: SPA4267.
- L-Arginine <=> Agmatine. L-Arginine <=> Agmatine + CO2 (R00566, EC 4.1.1.19). Catalysed by arginine decarboxylase: adi (SPA4114); arginine decarboxylase: speA (SPA2950).
- Agmatine <=> Putrescine. Agmatine + H2O <=> Putrescine + Urea (R01157, EC 3.5.3.11). Catalysed by agmatinase: speB (SPA2949).
- Prephenate <=> 3-(4-Hydroxyphenyl)pyruvate. Prephenate + NAD+ <=> 3-(4-Hydroxyphenyl)pyruvate + CO2 + NADH + H+ (R01728, EC 1.3.1.12). Catalysed by chorismate mutase / prephenate dehydrogenase: tyrA.
- Isocitrate <=> Oxalosuccinate. Isocitrate + NADP+ <=> Oxalosuccinate + NADPH + H+ (R01899, EC 1.1.1.42). Catalysed by isocitrate dehydrogenase: icdA (SPA1612).
- Oxalosuccinate <=> 2-Oxoglutarate. Oxalosuccinate <=> 2-Oxoglutarate + CO2 (R00268, EC 1.1.1.42). Catalysed by isocitrate dehydrogenase: icdA.
- (S)-Malate <=> Fumarate. (S)-Malate <=> Fumarate + H2O (R01082, EC 4.2.1.2). Catalysed by fumarate hydratase D: ydhZ (SPA1465); fumarate hydratase, class I: fumA (SPA1387), fumB (SPA4118); fumarate hydratase, class II: fumC (SPA1386).
- D-Glucose 1-phosphate <=> alpha-D-Glucose 6-phosphate (R00959, EC 5.4.2.2). Catalysed by phosphoglucomutase: pgm (SPA2043).
- alpha-D-Glucose 6-phosphate <=> beta-D-Glucose 6-phosphate (R02739, EC 5.1.3.15, 5.3.1.9). Catalysed by glucose-6-phosphate 1-epimerase: yeaD (SPA1555); glucose-6-phosphate isomerase: pgi (SPA4038).
- beta-D-Glucose 6-phosphate <=> D-Glucono-1,5-lactone 6-phosphate. beta-D-Glucose 6-phosphate + NADP+ <=> D-Glucono-1,5-lactone 6-phosphate + NADPH + H+ (R02736, EC 1.1.1.363, 1.1.1.49). Catalysed by glucose-6-phosphate 1-dehydrogenase: zwf (SPA0983).
- D-Glucono-1,5-lactone 6-phosphate <=> 6-Phospho-D-gluconate. D-Glucono-1,5-lactone 6-phosphate + H2O <=> 6-Phospho-D-gluconate (R02035, EC 3.1.1.31). Catalysed by 6-phosphogluconolactonase: ybhE (SPA1967).
- 6-Phospho-D-gluconate <=> D-Ribulose 5-phosphate. 6-Phospho-D-gluconate + NADP+ <=> D-Ribulose 5-phosphate + CO2 + NADPH + H+ (R01528, EC 1.1.1.44). Catalysed by 6-phosphogluconate dehydrogenase: gnd (SPA0790).
- 6-Phospho-D-gluconate <=> D-Ribulose 5-phosphate. 6-Phospho-D-gluconate + NAD+ <=> D-Ribulose 5-phosphate + CO2 + NADH + H+ (R10221, EC 1.1.1.343). Catalysed by 6-phosphogluconate dehydrogenase: gnd.
- beta-D-Glucose 6-phosphate <=> D-Glucono-1,5-lactone 6-phosphate. beta-D-Glucose 6-phosphate + NAD+ <=> D-Glucono-1,5-lactone 6-phosphate + NADH + H+ (R10907, EC 1.1.1.363). Catalysed by glucose-6-phosphate 1-dehydrogenase: zwf.
- alpha-D-Glucose 6-phosphate <=> beta-D-Fructose 6-phosphate (R02740, EC 5.3.1.9). Catalysed by glucose-6-phosphate isomerase: pgi.
- alpha-D-Glucose 6-phosphate <=> D-Fructose 6-phosphate (R13199, EC 5.3.1.9). Catalysed by glucose-6-phosphate isomerase: pgi.
- D-Glucose 1-phosphate <=> D-Glucose 6-phosphate (R08639, EC 5.4.2.2). Catalysed by phosphoglucomutase: pgm.
- D-Glucose 6-phosphate <=> D-Glucose. ATP + D-Glucose <=> ADP + D-Glucose 6-phosphate (R00299, EC 2.7.1.2). Catalysed by glucokinase: glk (SPA0457).
- D-Gluconic acid <=> 6-Phospho-D-gluconate. ATP + D-Gluconic acid <=> ADP + 6-Phospho-D-gluconate (R01737, EC 2.7.1.12). Catalysed by gluconokinase: gntK (SPA3393), idnK (SPA4285).
- D-Glucose <=> D-Glucono-1,5-lactone. D-Glucose + Ubiquinone <=> D-Glucono-1,5-lactone + Ubiquinol (R06620, EC 1.1.5.2). Catalysed by quinoprotein glucose dehydrogenase: gcd (SPA0172).
- D-Glucose 6-phosphate <=> D-Fructose 6-phosphate (R00771, EC 5.3.1.9). Catalysed by glucose-6-phosphate isomerase: pgi.
- 1D-myo-Inositol 3-phosphate <=> myo-Inositol. 1D-myo-Inositol 3-phosphate + H2O <=> myo-Inositol + Orthophosphate (R01187, EC 3.1.3.25). Catalysed by myo-inositol-1(or 4)-monophosphatase: suhB (SPA0320).
- Starch <=> D-Glucose 1-phosphate. Starch + Orthophosphate <=> Amylose + D-Glucose 1-phosphate (R02111, EC 2.4.1.1). Catalysed by glycogen phosphorylase: malP (SPA3379), glgP (SPA3385); 4-alpha-glucanotransferase: malQ (SPA3378).
- Starch <=> Maltose + Dextrin. Starch <=> Dextrin + Maltose (R02112, EC 3.2.1.1). Catalysed by alpha-amylase: amyA (SPA0907), malS (SPA3515).
- Maltodextrin <=> Maltose. Maltodextrin + H2O <=> Maltose (R11262, EC 3.2.1.1). Catalysed by alpha-amylase: amyA, malS.
- alpha,alpha-Trehalose <=> D-Glucose. alpha,alpha-Trehalose + H2O <=> 2 D-Glucose (R00010, EC 3.2.1.28). Catalysed by alpha,alpha-trehalase: treA (SPA1077), treF (SPA3459).
- L-Homoserine <=> O-Succinyl-L-homoserine. Succinyl-CoA + L-Homoserine <=> CoA + O-Succinyl-L-homoserine (R01777, EC 2.3.1.46). Catalysed by homoserine O-succinyltransferase/O-acetyltransferase: metA (SPA4020).
- O-Succinyl-L-homoserine <=> Succinate + L-Cystathionine. O-Succinyl-L-homoserine + L-Cysteine <=> L-Cystathionine + Succinate (R03260, EC 2.5.1.48). Catalysed by cystathionine gamma-synthase: metB (SPA3943).
- Succinate <=> Succinyl-CoA. ATP + Succinate + CoA <=> ADP + Orthophosphate + Succinyl-CoA (R00405, EC 6.2.1.5). Catalysed by succinyl-CoA synthetase alpha subunit: sucD (SPA2004); succinyl-CoA synthetase beta subunit: sucC (SPA2005).
- Succinate <=> Fumarate. Quinone + Succinate <=> Hydroquinone + Fumarate (R02164, EC 1.3.5.1). Catalysed by succinate dehydrogenase flavoprotein subunit: sdhA (SPA2009); succinate dehydrogenase iron-sulfur subunit: sdhB (SPA2008); succinate dehydrogenase cytochrome b subunit: sdhC (SPA2011); succinate dehydrogenase membrane anchor subunit: sdhD (SPA2010); succinate dehydrogenase flavoprotein subunit: frdA (SPA4160); succinate dehydrogenase iron-sulfur subunit: frdB (SPA4159); succinate dehydrogenase subunit C: frdC (SPA4158); succinate dehydrogenase subunit D: frdD (SPA4157).
- L-Threonine <=> Glycine. L-Threonine <=> Glycine + Acetaldehyde (R00751, EC 4.1.2.48). Catalysed by threonine aldolase: ybjU (SPA1865).
- L-Threonine <=> 2-Oxobutanoate. L-Threonine <=> 2-Oxobutanoate + Ammonia (R00996, EC 4.3.1.19). Catalysed by threonine dehydratase: tdcB, ilvA.
- Fe-coproporphyrin III <=> Coproporphyrin III. Fe-coproporphyrin III + 2 H+ <=> Coproporphyrin III + Fe2+ (R11329, EC 4.99.1.9). Catalysed by protoporphyrin/coproporphyrin ferrochelatase: hemH.
- Aminofructose 6-phosphate <=> Iminoerythrose 4-phosphate. Aminofructose 6-phosphate + D-Ribose 5-phosphate <=> Iminoerythrose 4-phosphate + Sedoheptulose 7-phosphate (R06590, EC 2.2.1.1). Catalysed by transketolase: tktB, SPA0523, SPA0524, tktA.
- AMP <=> ADP. ATP + AMP <=> 2 ADP (R00127, EC 2.7.4.3). Catalysed by adenylate kinase: adk (SPA2234).
- IMP <=> 1-(5'-Phosphoribosyl)-5-formamido-4-imidazolecarboxamide. IMP + H2O <=> 1-(5'-Phosphoribosyl)-5-formamido-4-imidazolecarboxamide (R01127, EC 3.5.4.10). Catalysed by phosphoribosylaminoimidazolecarboxamide formyltransferase / IMP cyclohydrolase: purH (SPA4013).
- IMP <=> Xanthosine 5'-phosphate. IMP + NAD+ + H2O <=> Xanthosine 5'-phosphate + NADH + H+ (R01130, EC 1.1.1.205). Catalysed by IMP dehydrogenase: guaB (SPA0356).
- Xanthosine 5'-phosphate <=> Xanthine. Xanthosine 5'-phosphate + Diphosphate <=> Xanthine + 5-Phospho-alpha-D-ribose 1-diphosphate (R02142, EC 2.4.2.22, 2.4.2.8). Catalysed by hypoxanthine phosphoribosyltransferase: hpt (SPA0173); xanthine phosphoribosyltransferase: gpt (SPA2438).
- Xanthosine 5'-phosphate <=> Xanthosine. Xanthosine 5'-phosphate + H2O <=> Xanthosine + Orthophosphate (R02719, EC 3.1.3.5). Catalysed by 5'-nucleotidase: nagD (SPA2060); 5'/3'-nucleotidase: surE (SPA2783); 5'-nucleotidase / UDP-sugar diphosphatase: ushA (SPA2228).
- Xanthosine <=> Xanthine. Xanthosine + Orthophosphate <=> Xanthine + alpha-D-Ribose 1-phosphate (R02297, EC 2.4.2.1). Catalysed by purine-nucleoside phosphorylase: deoD (SPA4384); purine/pyrimidine-nucleoside phosphorylase: yaiE (SPA2332).
- L-Asparagine <=> L-Aspartate. ATP + L-Aspartate + Ammonia <=> AMP + Diphosphate + L-Asparagine (R00483, EC 6.3.1.1). Catalysed by aspartate--ammonia ligase: asnA (SPA3716).
- L-Asparagine <=> L-Aspartate. L-Asparagine + H2O <=> L-Aspartate + Ammonia (R00485, EC 3.5.1.1). Catalysed by L-asparaginase: ansA (SPA1550), ansB (SPA2969); L-asparaginase / beta-aspartyl-peptidase: ybiK (SPA1908).
- Sulfate <=> Adenylyl sulfate. ATP + Sulfate <=> Diphosphate + Adenylyl sulfate (R00529, EC 2.7.7.4). Catalysed by sulfate adenylyltransferase subunit 1: cysN (SPA2790); sulfate adenylyltransferase subunit 2: cysD (SPA2791).
- N-Acetylornithine <=> L-Ornithine. N-Acetylornithine + H2O <=> Acetate + L-Ornithine (R00669, EC 3.5.1.16). Catalysed by acetylornithine deacetylase: argE (SPA3958).
- Ethanol <=> Acetaldehyde. Ethanol + NADP+ <=> Acetaldehyde + NADPH + H+ (R00746, EC 1.1.1.2). Catalysed by alcohol/geraniol dehydrogenase (NADP+): yjgB (SPA4286).
- Ethanol <=> Acetaldehyde. Ethanol + NAD+ <=> Acetaldehyde + NADH + H+ (R00754, EC 1.1.1.1). Catalysed by alcohol dehydrogenase: eutG (SPA0407); acetaldehyde dehydrogenase / alcohol dehydrogenase: adh (SPA1129); alcohol dehydrogenase, propanol-preferring: adhP (SPA1301); alcohol dehydrogenase: SPA3887.
- 5-Phosphoribosylamine <=> 5-Phospho-alpha-D-ribose 1-diphosphate. 5-Phosphoribosylamine + Diphosphate + L-Glutamate <=> L-Glutamine + 5-Phospho-alpha-D-ribose 1-diphosphate + H2O (R01072, EC 2.4.2.14). Catalysed by amidophosphoribosyltransferase: purF (SPA0502).
- L-Leucine <=> 4-Methyl-2-oxopentanoate. L-Leucine + 2-Oxoglutarate <=> 4-Methyl-2-oxopentanoate + L-Glutamate (R01090, EC 2.6.1.42). Catalysed by branched-chain amino acid aminotransferase: ilvE.
- alpha-D-Glucose <=> beta-D-Glucose (R01602, EC 5.1.3.3). Catalysed by aldose 1-epimerase: galM (SPA1979), yihR (SPA3861).
- beta-D-Glucose <=> beta-D-Glucose 6-phosphate. ATP + beta-D-Glucose <=> ADP + beta-D-Glucose 6-phosphate (R01600, EC 2.7.1.2). Catalysed by glucokinase: glk.
- Apo-[acyl-carrier protein] <=> Acyl-carrier protein. CoA + Apo-[acyl-carrier protein] <=> Adenosine 3',5'-bisphosphate + Acyl-carrier protein (R01625, EC 2.7.8.7). Catalysed by holo-[acyl-carrier protein] synthase: acpS (SPA0288); enterobactin synthetase component D / holo-[acyl-carrier protein] synthase: entD.
- alpha-D-Glucose <=> alpha-D-Glucose 6-phosphate. ATP + alpha-D-Glucose <=> ADP + alpha-D-Glucose 6-phosphate (R01786, EC 2.7.1.2). Catalysed by glucokinase: glk.
- (S)-3-Hydroxybutanoyl-CoA <=> Acetoacetyl-CoA. (S)-3-Hydroxybutanoyl-CoA + NAD+ <=> Acetoacetyl-CoA + NADH + H+ (R01975, EC 1.1.1.35). Catalysed by 3-hydroxyacyl-CoA dehydrogenase / enoyl-CoA hydratase / 3-hydroxybutyryl-CoA epimerase: yfcX (SPA0476); 3-hydroxyacyl-CoA dehydrogenase / enoyl-CoA hydratase / 3-hydroxybutyryl-CoA epimerase / enoyl-CoA isomerase: fadB (SPA3823).
- N-Acetylornithine <=> N-Acetyl-L-glutamate 5-semialdehyde. N-Acetylornithine + 2-Oxoglutarate <=> N-Acetyl-L-glutamate 5-semialdehyde + L-Glutamate (R02283, EC 2.6.1.11). Catalysed by acetylornithine/N-succinyldiaminopimelate aminotransferase: argD (SPA3334).
- Prunasin <=> Mandelonitrile. Prunasin + H2O <=> Mandelonitrile + D-Glucose (R02558, EC 3.2.1.21). Catalysed by beta-glucosidase: bglX.
- Prunasin <=> Amygdalin. Prunasin + D-Glucose <=> Amygdalin + H2O (R02985, EC 3.2.1.21). Catalysed by beta-glucosidase: bglX.
- (S)-3-Hydroxybutanoyl-CoA <=> Crotonoyl-CoA. (S)-3-Hydroxybutanoyl-CoA <=> Crotonoyl-CoA + H2O (R03026, EC 4.2.1.17). Catalysed by 3-hydroxyacyl-CoA dehydrogenase / enoyl-CoA hydratase / 3-hydroxybutyryl-CoA epimerase: yfcX; 3-hydroxyacyl-CoA dehydrogenase / enoyl-CoA hydratase / 3-hydroxybutyryl-CoA epimerase / enoyl-CoA isomerase: fadB.
- 5-Phosphoribosylamine <=> 5'-Phosphoribosylglycinamide. ATP + 5-Phosphoribosylamine + Glycine <=> ADP + Orthophosphate + 5'-Phosphoribosylglycinamide (R04144, EC 6.3.4.13). Catalysed by phosphoribosylamine---glycine ligase: purD (SPA4012).
- 5'-Phosphoribosylglycinamide <=> 5'-Phosphoribosyl-N-formylglycinamide. 10-Formyltetrahydrofolate + 5'-Phosphoribosylglycinamide <=> Tetrahydrofolate + 5'-Phosphoribosyl-N-formylglycinamide (R04325, EC 2.1.2.2). Catalysed by phosphoribosylglycinamide formyltransferase 1: purN (SPA0367).
- 5'-Phosphoribosyl-N-formylglycinamide <=> 2-(Formamido)-N1-(5'-phosphoribosyl)acetamidine. ATP + 5'-Phosphoribosyl-N-formylglycinamide + L-Glutamine + H2O <=> ADP + Orthophosphate + 2-(Formamido)-N1-(5'-phosphoribosyl)acetamidine + L-Glutamate (R04463, EC 6.3.5.3). Catalysed by phosphoribosylformylglycinamidine synthase: purL (SPA0300).
- 2-(Formamido)-N1-(5'-phosphoribosyl)acetamidine <=> Aminoimidazole ribotide. ATP + 2-(Formamido)-N1-(5'-phosphoribosyl)acetamidine <=> ADP + Orthophosphate + Aminoimidazole ribotide (R04208, EC 6.3.3.1). Catalysed by phosphoribosylformylglycinamidine cyclo-ligase: purM (SPA0368).
- Aminoimidazole ribotide <=> 5-Carboxyamino-1-(5-phospho-D-ribosyl)imidazole. ATP + Aminoimidazole ribotide + HCO3- <=> ADP + Orthophosphate + 5-Carboxyamino-1-(5-phospho-D-ribosyl)imidazole (R07404, EC 6.3.4.18). Catalysed by 5-(carboxyamino)imidazole ribonucleotide synthase: purK (SPA2190).
- 5-Carboxyamino-1-(5-phospho-D-ribosyl)imidazole <=> 1-(5-Phospho-D-ribosyl)-5-amino-4-imidazolecarboxylate (R07405, EC 5.4.99.18). Catalysed by 5-(carboxyamino)imidazole ribonucleotide mutase: purE (SPA2189).
- 1-(5-Phospho-D-ribosyl)-5-amino-4-imidazolecarboxylate <=> 1-(5'-Phosphoribosyl)-5-amino-4-(N-succinocarboxamide)-imidazole. ATP + 1-(5-Phospho-D-ribosyl)-5-amino-4-imidazolecarboxylate + L-Aspartate <=> ADP + Orthophosphate + 1-(5'-Phosphoribosyl)-5-amino-4-(N-succinocarboxamide)-imidazole (R04591, EC 6.3.2.6). Catalysed by phosphoribosylaminoimidazole-succinocarboxamide synthase: purC (SPA0382).
- 1-(5'-Phosphoribosyl)-5-amino-4-(N-succinocarboxamide)-imidazole <=> 1-(5'-Phosphoribosyl)-5-amino-4-imidazolecarboxamide. 1-(5'-Phosphoribosyl)-5-amino-4-(N-succinocarboxamide)-imidazole <=> Fumarate + 1-(5'-Phosphoribosyl)-5-amino-4-imidazolecarboxamide (R04559, EC 4.3.2.2). Catalysed by adenylosuccinate lyase: purB (SPA1618).
- 1-(5'-Phosphoribosyl)-5-amino-4-imidazolecarboxamide <=> 1-(5'-Phosphoribosyl)-5-formamido-4-imidazolecarboxamide. 10-Formyltetrahydrofolate + 1-(5'-Phosphoribosyl)-5-amino-4-imidazolecarboxamide <=> Tetrahydrofolate + 1-(5'-Phosphoribosyl)-5-formamido-4-imidazolecarboxamide (R04560, EC 2.1.2.3). Catalysed by phosphoribosylaminoimidazolecarboxamide formyltransferase / IMP cyclohydrolase: purH.
- 5'-Phosphoribosylglycinamide <=> 5'-Phosphoribosyl-N-formylglycinamide. Formate + ATP + 5'-Phosphoribosylglycinamide <=> ADP + Orthophosphate + 5'-Phosphoribosyl-N-formylglycinamide (R06974, EC 6.3.1.21). Catalysed by phosphoribosylglycinamide formyltransferase 2: purT (SPA0986).
- (2S,3S)-3-Hydroxy-2-methylbutanoyl-CoA <=> 2-Methylacetoacetyl-CoA. (2S,3S)-3-Hydroxy-2-methylbutanoyl-CoA + NAD+ <=> 2-Methylacetoacetyl-CoA + NADH + H+ (R04203, EC 1.1.1.35). Catalysed by 3-hydroxyacyl-CoA dehydrogenase / enoyl-CoA hydratase / 3-hydroxybutyryl-CoA epimerase: yfcX; 3-hydroxyacyl-CoA dehydrogenase / enoyl-CoA hydratase / 3-hydroxybutyryl-CoA epimerase / enoyl-CoA isomerase: fadB.
- (2S,3S)-3-Hydroxy-2-methylbutanoyl-CoA <=> 2-Methylbut-2-enoyl-CoA. (2S,3S)-3-Hydroxy-2-methylbutanoyl-CoA <=> 2-Methylbut-2-enoyl-CoA + H2O (R04204, EC 4.2.1.17). Catalysed by 3-hydroxyacyl-CoA dehydrogenase / enoyl-CoA hydratase / 3-hydroxybutyryl-CoA epimerase: yfcX; 3-hydroxyacyl-CoA dehydrogenase / enoyl-CoA hydratase / 3-hydroxybutyryl-CoA epimerase / enoyl-CoA isomerase: fadB.
- 2-Octaprenyl-6-methoxy-1,4-benzoquinone <=> 2-Octaprenyl-3-methyl-6-methoxy-1,4-benzoquinone. 2-Octaprenyl-6-methoxy-1,4-benzoquinone + S-Adenosyl-L-methionine <=> 2-Octaprenyl-3-methyl-6-methoxy-1,4-benzoquinone + S-Adenosyl-L-homocysteine (R04990). Catalysed by demethylmenaquinone methyltransferase / 2-methoxy-6-polyprenyl-1,4-benzoquinol methylase: ubiE.
- 2-Octaprenyl-3-methyl-5-hydroxy-6-methoxy-1,4-benzoquinone <=> Ubiquinone-8. 2-Octaprenyl-3-methyl-5-hydroxy-6-methoxy-1,4-benzoquinone + S-Adenosyl-L-methionine <=> Ubiquinone-8 + S-Adenosyl-L-homocysteine (R05614, EC 2.1.1.64). Catalysed by 2-polyprenyl-6-hydroxyphenyl methylase / 3-demethylubiquinone-9 3-methyltransferase: ubiG.
- UDP-glucose <=> D-Glucose 1-phosphate. UTP + D-Glucose 1-phosphate <=> Diphosphate + UDP-glucose (R00289, EC 2.7.7.9). Catalysed by UTP--glucose-1-phosphate uridylyltransferase: galU (SPA1126).
- D-Fructose <=> D-Fructose 6-phosphate. ATP + D-Fructose <=> ADP + D-Fructose 6-phosphate (R00760, EC 2.7.1.4). Catalysed by fructokinase: yajF (SPA2330).
- Sucrose <=> D-Fructose. Sucrose + H2O <=> D-Fructose + D-Glucose (R00801, EC 3.2.1.20). Catalysed by alpha-glucosidase: malZ (SPA2322).
- UDP-glucose <=> alpha,alpha'-Trehalose 6-phosphate. UDP-glucose + alpha-D-Glucose 6-phosphate <=> UDP + alpha,alpha'-Trehalose 6-phosphate (R02737, EC 2.4.1.15). Catalysed by trehalose 6-phosphate synthase: otsA (SPA0940).
- alpha,alpha'-Trehalose 6-phosphate <=> alpha,alpha-Trehalose. alpha,alpha'-Trehalose 6-phosphate + H2O <=> alpha,alpha-Trehalose + Orthophosphate (R02778, EC 3.1.3.12). Catalysed by trehalose 6-phosphate phosphatase: otsB (SPA0939).
- Enzyme N6-(dihydrolipoyl)lysine + NAD+ <=> Enzyme N6-(lipoyl)lysine + NADH + H+ (R07618, EC 1.8.1.4). Catalysed by dihydrolipoyl dehydrogenase: lpdA.
- Sinigrin-6-phosphate + H2O <=> Allyl isothiocyanate + Sulfate + D-Glucose 6-phosphate (R13792, EC 3.2.1.86). Catalysed by 6-phospho-beta-glucosidase: bglA (SPA2919), SPA3625.

Other genes on the map:
- glpE (SPA3383): conserved hypothetical protein [K02439; EC 2.8.1.1]
- plsX (SPA1659): fatty acid/phospholipid synthesis protein PlsX [K03621; EC 2.3.1.274]
- yhbT (SPA3142): conserved hypothetical protein [K24843]

Modules complete in this genome:
- Valine/isoleucine biosynthesis, pyruvate => valine / 2-oxobutanoate => isoleucine (M00019)
- Cysteine biosynthesis, serine => cysteine (M00021)
- Shikimate pathway, phosphoenolpyruvate + erythrose-4P => chorismate (M00022)
- Tryptophan biosynthesis, chorismate => tryptophan (M00023)
- Phenylalanine biosynthesis, chorismate => phenylpyruvate => phenylalanine (M00024)
- Riboflavin biosynthesis, plants and bacteria, GTP => riboflavin/FMN/FAD (M00125)
- C10-C20 isoprenoid biosynthesis, bacteria (M00364)
- Histidine biosynthesis, PRPP => histidine (M00026)
- Glyoxylate cycle (M00012)
- Menaquinone biosynthesis, chorismate (+ polyprenyl-PP) => menaquinol (M00116)
- Ubiquinone biosynthesis, prokaryotes, chorismate (+ polyprenyl-PP) => ubiquinol (M00117)
- Pantothenate biosynthesis, valine/L-aspartate => pantothenate (M00119)
- Threonine biosynthesis, aspartate => homoserine => threonine (M00018)
- Heme biosynthesis, plants and bacteria, glutamate => heme (M00121)
- C5 isoprenoid biosynthesis, non-mevalonate pathway (M00096)
- Trehalose biosynthesis, D-glucose-1P => trehalose (M00565)
- Leucine biosynthesis, 2-oxoisovalerate => 2-oxoisocaproate (M00432)
- Siroheme biosynthesis, glutamyl-tRNA => siroheme (M00846)
- dTDP-L-Rha biosynthesis, Glc-1P => dTDP-L-Rha (M00793)
- Ubiquinone biosynthesis, O2-independent, prokaryotes, chorismate (+ polyprenyl-PP) => ubiquinol (M00989)
